Cholesterol metabolism in Pseudomonas aeruginosa M18
Subsystem of AGORA2 Pseudomonas aeruginosa M18, a genome-scale metabolic model of Pseudomonas aeruginosa M18, version 2.01. It holds 4 reactions and 4 genes.
Reactions are grouped by the subsystem they have in other AGORA2 strains.

reaction | equation | compartment | EC | gene rule | PMID
DMATT: Dimethylallyltranstransferase | Dimethylallyl diphosphate + Isopentenyl diphosphate => Geranyl diphosphate + Diphosphate | cytoplasm | 2.5.1.1 | unknown genes and PAM18_RS04565 and unknown gene | -
GRTT: Geranyltranstransferase | Geranyl diphosphate + Isopentenyl diphosphate => Farnesyl diphosphate + Diphosphate | cytoplasm | 2.5.1.10 | unknown genes and PAM18_RS04565 and unknown gene) or PAM18_RS04565 | -
FT: Farnesyltranstransferase (Trans, Trans, Cis-Geranylgeranyl Diphosphate-Generating) | Farnesyl diphosphate + Isopentenyl diphosphate => Diphosphate + trans,trans,cis-Geranylgeranyl diphosphate | cytoplasm | 2.5.1.- | PAM18_RS06550 | -
SSQEPXS: (S)-2,3-epoxysqualene synthase | lanosterol => (S)-2,3-epoxysqualene | cytoplasm | 5.4.99.7 | PAM18_RS13040 or WP_034049872.1 | -

Genes: PAM18_RS04565, PAM18_RS06550, PAM18_RS13040, WP_034049872.1